Glutathione metabolism in Pelodictyon phaeoclathratiforme (strain DSM 5477 / BU-1)
Subsystem of Path2Models BMID000000141368, a genome-scale metabolic model of Pelodictyon phaeoclathratiforme (strain DSM 5477 / BU-1). It holds 6 reactions and 8 genes.
The model assigns no subsystems; reactions are grouped by the KEGG pathway of their KEGG reaction, so a group may be only a fragment of its pathway. Arrows are two-way because the pipeline did not curate directions.

- H(+) + 6-O-phosphono-D-glucono-1,5-lactone + NADPH <-> NADP(+) + beta-D-glucose 6-phosphate(2-) in the intracellular. D-glucose-6-phosphate:NADP+ 1-oxidoreductase (EC 1.1.1.49), encoded by Ppha_2483 or MetaCyc_GHBF_2529_MONOMER. KEGG R00835, R02736.
- CO(2) + D-ribulose 5-phosphate(2-) + NADPH <-> 6-phosphonatooxy-D-gluconate + NADP(+) in the intracellular. 6-phospho-D-gluconate:NADP+ 2-oxidoreductase (decarboxylating) (EC 1.1.1.-, 1.1.1.44), encoded by Ppha_2484 or MetaCyc_GHBF_2530_MONOMER. KEGG R01528.
- CO(2) + 2-oxoglutarate + NADPH <-> NADP(+) + isocitrate(3-) in the intracellular. Isocitrate:NADP+ oxidoreductase (decarboxylating) (EC 1.1.1.42), encoded by Ppha_2213. KEGG R00267.
- H(+) + L-ornithinium(1+) <-> putrescine + CO(2) in the intracellular. L-ornithine carboxy-lyase (putrescine-forming) (EC 4.1.1.17), encoded by Ppha_0879. KEGG R00670.
- H2O + L-cysteinylglycine <-> glycine + L-cysteine zwitterion in the intracellular. L-cysteinylglycine dipeptidase (EC 3.4.11.1, 3.4.11.2, 3.4.11.23, 3.4.13.-, 3.4.13.18, 3.4.13.3), encoded by Ppha_1505 or Ppha_1584. KEGG R00899.
- H2O + R-S-Cysteinylglycine <-> S-alkyl-L-cysteine + glycine in the intracellular. R04951 (EC 3.4.11.1, 3.4.11.2, 3.4.11.23, 3.4.13.-), encoded by Ppha_1505 or Ppha_1584. KEGG R04951.

Genes: Ppha_2484, MetaCyc_GHBF_2530_MONOMER, Ppha_2483, MetaCyc_GHBF_2529_MONOMER, Ppha_0879, Ppha_2213, Ppha_1505, Ppha_1584